Styrene degradation in Moraxella catarrhalis RH4
Subsystem of 749219.3 (emmamglass/Bacterial_Pathogens_GENRE_Database), a genome-scale metabolic model of Moraxella catarrhalis RH4. It holds 3 reactions and 4 genes.
The model file names no subsystems; reactions are grouped by the subsystem or pathway that their identifiers have in BiGG, VMH, KEGG or MetaCyc, so a group may be only a fragment of its pathway.
Gene identifiers with a prefix, such as amc:MADE_1001325, appear to be sequence matches in KEGG and can belong to other species.

1. NIT2 (NITRILASE 2), EC 3.5.5.1
   PACT + NH3 -> Benzyl cyanide + 2 H2O + H+  (cytosol)
   Genes: amc:MADE_1001325

2. rxn03704, EC 1.13.11.2
   3-Vinylcatechol + O2 -> 2-Hydroxy-6-oxoocta-2,4,7-trienoate + H+  (cytosol)
   Genes: mmai:sS8_2508

3. Acrylamidase, EC 3.5.1.4
   Acrylamide + H2O -> Acrylate + NH3  (cytosol)
   Genes: lagg:B0E33_10030 or vei:Veis_0353